Transport, Inner Membrane in an organism or community that the file does not name
Subsystem of Slophii42_110 (maureencarey/paradigm), a genome-scale metabolic model of an organism or community that the file does not name. It holds 7 reactions and 1 gene.
The model file names no subsystems; reactions are grouped by the subsystem or pathway that their identifiers have in BiGG, VMH, KEGG or MetaCyc, so a group may be only a fragment of its pathway.

1. Phosphatidylserine transport via ABC system (n-C14:0, periplasm)
   ATP [cytosol] + H2O [cytosol] + Phosphatidylserine (ditetradecanoyl, n-C14:0) [cytosol] → ADP [cytosol] + H+ [cytosol] + Phosphate [cytosol] + Phosphatidylserine (ditetradecanoyl, n-C14:0) [periplasm]
   Genes: SLOPH_93-t26_1-p1

2. Phosphatidylserine transport via ABC system (n-C18:0, periplasm)
   ATP [cytosol] + H2O [cytosol] + Phosphatidylserine (dioctadecanoyl, n-C18:0) [cytosol] → ADP [cytosol] + H+ [cytosol] + Phosphate [cytosol] + Phosphatidylserine (dioctadecanoyl, n-C18:0) [periplasm]
   Genes: SLOPH_93-t26_1-p1

3. Phosphatidylserine transport via ABC system (n-C14:1, periplasm)
   ATP [cytosol] + H2O [cytosol] + Phosphatidylserine (ditetradec-7-enoyl, n-C14:1) [cytosol] → ADP [cytosol] + H+ [cytosol] + Phosphate [cytosol] + Phosphatidylserine (ditetradec-7-enoyl, n-C14:1) [periplasm]
   Genes: SLOPH_93-t26_1-p1

4. Phosphatidylserine transport via ABC system (n-C16:1, periplasm)
   ATP [cytosol] + H2O [cytosol] + Phosphatidylserine (dihexadec-9-enoyl, n-C16:1) [cytosol] → ADP [cytosol] + H+ [cytosol] + Phosphate [cytosol] + Phosphatidylserine (dihexadec-9-enoyl, n-C16:1) [periplasm]
   Genes: SLOPH_93-t26_1-p1

5. Phosphatidylserine transport via ABC system (n-C12:0, periplasm)
   ATP [cytosol] + H2O [cytosol] + Phosphatidylserine (didodecanoyl, n-C12:0) [cytosol] → ADP [cytosol] + H+ [cytosol] + Phosphate [cytosol] + Phosphatidylserine (didodecanoyl, n-C12:0) [periplasm]
   Genes: SLOPH_93-t26_1-p1

6. Phosphatidylserine transport via ABC system (n-C16:0, periplasm)
   ATP [cytosol] + H2O [cytosol] + Phosphatidylserine (dihexadecanoyl, n-C16:0) [cytosol] → ADP [cytosol] + H+ [cytosol] + Phosphate [cytosol] + Phosphatidylserine (dihexadecanoyl, n-C16:0) [periplasm]
   Genes: SLOPH_93-t26_1-p1

7. Phosphatidylserine transport via ABC system (n-C18:1, periplasm)
   ATP [cytosol] + H2O [cytosol] + Phosphatidylserine (dioctadec-11-enoyl, n-C18:1) [cytosol] → ADP [cytosol] + H+ [cytosol] + Phosphate [cytosol] + Phosphatidylserine (dioctadec-11-enoyl, n-C18:1) [periplasm]
   Genes: SLOPH_93-t26_1-p1